# Carbon metabolism - Pseudomonas viciae
KEGG pathway pvk01200
Organism: Pseudomonas viciae (Prokaryotes > Bacteria > other Gammaproteobacteria > Pseudomonas)
Genes are placed on KEGG's reference pathway by orthology. The organism may not use every step.
Class: Pathway map

Carbon metabolism is the most basic aspect of life. This map presents an overall view of central carbon metabolism, where the number of carbons is shown for each compound denoted by a circle, excluding a cofactor (CoA, CoM, THF, or THMPT) that is replaced by an asterisk. The map contains carbon utilization pathways of glycolysis (map00010), pentose phosphate pathway (map00030), and citrate cycle (map00020), and six known carbon fixation pathways (map00710 and map00720) as well as some pathways of methane metabolism (map00680). The six carbon fixation pathways are: (1) reductive pentose phosphate cycle (Calvin cycle) in plants and cyanobacteria that perform oxygenic photosynthesis, (2) reductive citrate cycle in photosynthetic green sulfur bacteria and some chemolithoautotrophs, (3) 3-hydroxypropionate bi-cycle in photosynthetic green nonsulfur bacteria, two variants of 4-hydroxybutyrate pathways in Crenarchaeota called (4) hydroxypropionate-hydroxybutyrate cycle and (5) dicarboxylate-hydroxybutyrate cycle, and (6) reductive acetyl-CoA pathway in methanogenic bacteria.

Pentose phosphate pathway (Pentose phosphate cycle) (module M00004, complete in this genome):
(1) beta-D-Glucose 6-phosphate => D-Glucono-1,5-lactone 6-phosphate. beta-D-Glucose 6-phosphate + NADP+ <=> D-Glucono-1,5-lactone 6-phosphate + NADPH + H+ (R02736, EC 1.1.1.363, 1.1.1.49). Catalysed by glucose-6-phosphate 1-dehydrogenase: zwf (EPZ47_06665), EPZ47_13455. Alternatively: beta-D-Glucose 6-phosphate + NAD+ <=> D-Glucono-1,5-lactone 6-phosphate + NADH + H+ (R10907, EC 1.1.1.363). Catalysed by glucose-6-phosphate 1-dehydrogenase: zwf, EPZ47_13455.
(2) D-Glucono-1,5-lactone 6-phosphate => 6-Phospho-D-gluconate. D-Glucono-1,5-lactone 6-phosphate + H2O <=> 6-Phospho-D-gluconate (R02035, EC 3.1.1.31). Catalysed by 6-phosphogluconolactonase: pgl (EPZ47_06670); 6-phosphogluconolactonase: EPZ47_12720.
(3) 6-Phospho-D-gluconate => D-Ribulose 5-phosphate. 6-Phospho-D-gluconate + NADP+ <=> D-Ribulose 5-phosphate + CO2 + NADPH + H+ (R01528, EC 1.1.1.44). Catalysed by 6-phosphogluconate dehydrogenase: gnd (EPZ47_13450). Alternatively: 6-Phospho-D-gluconate + NAD+ <=> D-Ribulose 5-phosphate + CO2 + NADH + H+ (R10221, EC 1.1.1.343). Catalysed by 6-phosphogluconate dehydrogenase: gnd.
(4) D-Ribulose 5-phosphate <=> D-Xylulose 5-phosphate (R01529, EC 5.1.3.1). Catalysed by ribulose-phosphate 3-epimerase: EPZ47_27020.
(5) From the product of step 3: D-Ribulose 5-phosphate <=> D-Ribose 5-phosphate. D-Ribose 5-phosphate <=> D-Ribulose 5-phosphate (R01056, EC 5.3.1.6). Catalysed by ribose 5-phosphate isomerase A: rpiA (EPZ47_01110).
(6) D-Ribose 5-phosphate + D-Xylulose 5-phosphate <=> Sedoheptulose 7-phosphate + D-Glyceraldehyde 3-phosphate. Sedoheptulose 7-phosphate + D-Glyceraldehyde 3-phosphate <=> D-Ribose 5-phosphate + D-Xylulose 5-phosphate (R01641, EC 2.2.1.1). Catalysed by transketolase: tkt (EPZ47_27770).
(7) Sedoheptulose 7-phosphate + D-Glyceraldehyde 3-phosphate <=> D-Erythrose 4-phosphate + D-Fructose 6-phosphate (R08575, EC 2.2.1.2). Catalysed by transaldolase: tal (EPZ47_09645).
(8) D-Erythrose 4-phosphate + D-Xylulose 5-phosphate <=> D-Fructose 6-phosphate + D-Glyceraldehyde 3-phosphate. D-Fructose 6-phosphate + D-Glyceraldehyde 3-phosphate <=> D-Erythrose 4-phosphate + D-Xylulose 5-phosphate (R01067, EC 2.2.1.1). Catalysed by transketolase: tkt.
(9) D-Fructose 6-phosphate <=> alpha-D-Glucose 6-phosphate. alpha-D-Glucose 6-phosphate <=> D-Fructose 6-phosphate (R13199, EC 5.3.1.9). Catalysed by glucose-6-phosphate isomerase: EPZ47_25255.
(10) alpha-D-Glucose 6-phosphate <=> beta-D-Glucose 6-phosphate (R02739, EC 5.3.1.9). Catalysed by glucose-6-phosphate isomerase: EPZ47_25255.

Citrate cycle (TCA cycle, Krebs cycle) (module M00009, complete in this genome):
(1) Acetyl-CoA + Oxaloacetate <=> Citrate. Citrate + CoA <=> Acetyl-CoA + H2O + Oxaloacetate (R00351, EC 2.3.3.1, 2.3.3.5). Catalysed by citrate synthase: gltA (EPZ47_21005); 2-methylcitrate synthase: EPZ47_20050.
(2) Citrate => Isocitrate. Citrate <=> cis-Aconitate + H2O (R01325, EC 4.2.1.3). Catalysed by aconitate hydratase: acnA (EPZ47_09425); aconitate hydratase 2 / 2-methylisocitrate dehydratase: acnB (EPZ47_12500). Then: Isocitrate <=> cis-Aconitate + H2O (R01900, EC 4.2.1.3). Catalysed by aconitate hydratase: acnA; aconitate hydratase 2 / 2-methylisocitrate dehydratase: acnB. Alternatively: Citrate <=> Isocitrate (R01324, EC 4.2.1.3). Catalysed by aconitate hydratase: acnA; aconitate hydratase 2 / 2-methylisocitrate dehydratase: acnB.
(3) Isocitrate => 2-Oxoglutarate. Isocitrate + NADP+ <=> Oxalosuccinate + NADPH + H+ (R01899, EC 1.1.1.42). Catalysed by isocitrate dehydrogenase: EPZ47_18160, EPZ47_18170. Then: Oxalosuccinate <=> 2-Oxoglutarate + CO2 (R00268, EC 1.1.1.42). Catalysed by isocitrate dehydrogenase: EPZ47_18160, EPZ47_18170. Alternatively: Isocitrate + NADP+ <=> 2-Oxoglutarate + CO2 + NADPH + H+ (R00267, EC 1.1.1.42). Catalysed by isocitrate dehydrogenase: EPZ47_18160, EPZ47_18170.
(4) 2-Oxoglutarate + Enzyme N6-(lipoyl)lysine => [Dihydrolipoyllysine-residue succinyltransferase] S-succinyldihydrolipoyllysine. 2-Oxoglutarate + Thiamin diphosphate <=> 3-Carboxy-1-hydroxypropyl-ThPP + CO2 (R00621, EC 1.2.4.2). Catalysed by 2-oxoglutarate dehydrogenase E1 component: EPZ47_20980. Then: 3-Carboxy-1-hydroxypropyl-ThPP + Enzyme N6-(lipoyl)lysine <=> [Dihydrolipoyllysine-residue succinyltransferase] S-succinyldihydrolipoyllysine + Thiamin diphosphate (R03316, EC 1.2.4.2). Catalysed by 2-oxoglutarate dehydrogenase E1 component: EPZ47_20980. Alternatively: 2-Oxoglutarate + Enzyme N6-(lipoyl)lysine <=> [Dihydrolipoyllysine-residue succinyltransferase] S-succinyldihydrolipoyllysine + CO2 (R01700, EC 1.2.4.2). Catalysed by 2-oxoglutarate dehydrogenase E1 component: EPZ47_20980.
(5) [Dihydrolipoyllysine-residue succinyltransferase] S-succinyldihydrolipoyllysine => Succinyl-CoA + Enzyme N6-(dihydrolipoyl)lysine. Succinyl-CoA + Enzyme N6-(dihydrolipoyl)lysine <=> CoA + [Dihydrolipoyllysine-residue succinyltransferase] S-succinyldihydrolipoyllysine (R02570, EC 2.3.1.61). Catalysed by 2-oxoglutarate dehydrogenase E2 component (dihydrolipoamide succinyltransferase): odhB (EPZ47_20975).
(6) Enzyme N6-(dihydrolipoyl)lysine => Enzyme N6-(lipoyl)lysine. Enzyme N6-(dihydrolipoyl)lysine + NAD+ <=> Enzyme N6-(lipoyl)lysine + NADH + H+ (R07618, EC 1.8.1.4). Catalysed by dihydrolipoyl dehydrogenase: lpdA (EPZ47_12080), lpdA (EPZ47_20970), lpdA (EPZ47_29735).
(7) Succinyl-CoA <=> Succinate. ATP + Succinate + CoA <=> ADP + Orthophosphate + Succinyl-CoA (R00405, EC 6.2.1.5). Catalysed by succinyl-CoA synthetase alpha subunit: sucD (EPZ47_20960); succinyl-CoA synthetase beta subunit: EPZ47_20965. Alternatively: Succinyl-CoA + Acetate <=> Acetyl-CoA + Succinate (R10343, EC 2.8.3.18). Catalysed by succinyl-CoA:acetate CoA-transferase: EPZ47_00625.
(8) Succinate <=> Fumarate. Quinone + Succinate <=> Hydroquinone + Fumarate (R02164, EC 1.3.5.1). Catalysed by succinate dehydrogenase flavoprotein subunit: EPZ47_20990; succinate dehydrogenase iron-sulfur subunit: EPZ47_20985; succinate dehydrogenase cytochrome b subunit: sdhC (EPZ47_21000); succinate dehydrogenase membrane anchor subunit: sdhD (EPZ47_20995).
(9) Fumarate <=> (S)-Malate. (S)-Malate <=> Fumarate + H2O (R01082, EC 4.2.1.2). Catalysed by fumarate hydratase, class I: EPZ47_23720; fumarate hydratase, class II: EPZ47_04460, EPZ47_08310.
(10) (S)-Malate => Oxaloacetate. (S)-Malate + Quinone <=> Oxaloacetate + Hydroquinone (R00361, EC 1.1.5.4). Catalysed by malate dehydrogenase (quinone): mqo (EPZ47_14200), mqo (EPZ47_24740).

Glycolysis, core module involving three-carbon compounds (module M00002, complete in this genome):
(1) Glycerone phosphate <=> D-Glyceraldehyde 3-phosphate. D-Glyceraldehyde 3-phosphate <=> Glycerone phosphate (R01015, EC 5.3.1.1). Catalysed by triosephosphate isomerase (TIM): EPZ47_04080.
(2) D-Glyceraldehyde 3-phosphate <=> 3-Phospho-D-glyceroyl phosphate. D-Glyceraldehyde 3-phosphate + Orthophosphate + NAD+ <=> 3-Phospho-D-glyceroyl phosphate + NADH + H+ (R01061, EC 1.2.1.12). Catalysed by glyceraldehyde 3-phosphate dehydrogenase (phosphorylating): gap (EPZ47_06595), EPZ47_09550.
(3) 3-Phospho-D-glyceroyl phosphate <=> 3-Phospho-D-glycerate. ATP + 3-Phospho-D-glycerate <=> ADP + 3-Phospho-D-glyceroyl phosphate (R01512, EC 2.7.2.3). Catalysed by phosphoglycerate kinase: EPZ47_27760.
(4) 3-Phospho-D-glycerate <=> 2-Phospho-D-glycerate. 2-Phospho-D-glycerate <=> 3-Phospho-D-glycerate (R01518, EC 5.4.2.12). Catalysed by 2,3-bisphosphoglycerate-independent phosphoglycerate mutase: EPZ47_01630.
(5) 2-Phospho-D-glycerate <=> Phosphoenolpyruvate. 2-Phospho-D-glycerate <=> Phosphoenolpyruvate + H2O (R00658, EC 4.2.1.11). Catalysed by enolase 1/2/3: EPZ47_05860.
(6) Phosphoenolpyruvate => Pyruvate. ATP + Pyruvate <=> ADP + Phosphoenolpyruvate (R00200, EC 2.7.1.40). Catalysed by pyruvate kinase: pyk (EPZ47_23700).

Methylcitrate cycle (module M00982, complete in this genome):
(1) Oxaloacetate + Propanoyl-CoA <=> 2-Methylcitrate. 2-Methylcitrate + CoA <=> Propanoyl-CoA + Oxaloacetate + H2O (R00931, EC 2.3.3.5). Catalysed by 2-methylcitrate synthase: EPZ47_20050.
(2) 2-Methylcitrate => 2-Methyl-trans-aconitate. 2-Methylcitrate <=> 2-Methyl-trans-aconitate + H2O (R11263, EC 4.2.1.117). Catalysed by 2-methylcitrate dehydratase (2-methyl-trans-aconitate forming): acnD (EPZ47_20040).
(3) 2-Methyl-trans-aconitate <=> (Z)-But-2-ene-1,2,3-tricarboxylate (R11264, EC 5.3.3.-). Catalysed by 2-methylaconitate isomerase: prpF (EPZ47_20035).
(4) (Z)-But-2-ene-1,2,3-tricarboxylate <=> (2S,3R)-3-Hydroxybutane-1,2,3-tricarboxylate. (2S,3R)-3-Hydroxybutane-1,2,3-tricarboxylate <=> (Z)-But-2-ene-1,2,3-tricarboxylate + H2O (R04425, EC 4.2.1.99). Catalysed by aconitate hydratase 2 / 2-methylisocitrate dehydratase: acnB; aconitate hydratase A / 2-methylisocitrate dehydratase: acnA.
(5) (2S,3R)-3-Hydroxybutane-1,2,3-tricarboxylate <=> Succinate. (2S,3R)-3-Hydroxybutane-1,2,3-tricarboxylate <=> Pyruvate + Succinate (R00409, EC 4.1.3.30). Catalysed by isocitrate/methylisocitrate lyase: aceA (EPZ47_18210); methylisocitrate lyase: prpB (EPZ47_20055).
(6) Succinate <=> Fumarate. Reaction R02164 (EPZ47_20990, EPZ47_20985, sdhC, sdhD), as in step 8 of module M00009.
(7) Fumarate <=> (S)-Malate. Reaction R01082 (EPZ47_23720, EPZ47_04460, EPZ47_08310), as in step 9 of module M00009.
(8) (S)-Malate => Oxaloacetate. Reaction R00361 (mqo), as in step 10 of module M00009.

Entner-Doudoroff pathway, glucose-6P => glyceraldehyde-3P + pyruvate (module M00008, complete in this genome):
(1) beta-D-Glucose 6-phosphate => D-Glucono-1,5-lactone 6-phosphate. Reaction R02736 (zwf, EPZ47_13455), as in step 1 of module M00004.
(2) D-Glucono-1,5-lactone 6-phosphate => 6-Phospho-D-gluconate. Reaction R02035 (pgl, EPZ47_12720), as in step 2 of module M00004.
(3) 6-Phospho-D-gluconate => 2-Dehydro-3-deoxy-6-phospho-D-gluconate. 6-Phospho-D-gluconate <=> 2-Dehydro-3-deoxy-6-phospho-D-gluconate + H2O (R02036, EC 4.2.1.12). Catalysed by phosphogluconate dehydratase: EPZ47_06600.
(4) 2-Dehydro-3-deoxy-6-phospho-D-gluconate <=> D-Glyceraldehyde 3-phosphate + Pyruvate (R05605, EC 4.1.2.14). Catalysed by 2-dehydro-3-deoxyphosphogluconate aldolase / (4S)-4-hydroxy-2-oxoglutarate aldolase: EPZ47_06675.

Glycine cleavage system (module M00621, complete in this genome):
(1) Glycine + Lipoylprotein <=> [Protein]-S8-aminomethyldihydrolipoyllysine + CO2 (R03425, EC 1.4.4.2). Catalysed by glycine cleavage system P protein (glycine dehydrogenase): gcvP (EPZ47_23365).
(2) [Protein]-S8-aminomethyldihydrolipoyllysine + Tetrahydrofolate <=> Dihydrolipoylprotein + 5,10-Methylenetetrahydrofolate + Ammonia (R04125, EC 2.1.2.10). Catalysed by glycine cleavage system T protein (aminomethyltransferase): EPZ47_12025, EPZ47_12040, gcvT (EPZ47_23375), gcvT (EPZ47_28460).
(3) Dihydrolipoylprotein => Lipoylprotein. Dihydrolipoylprotein + NAD+ <=> Lipoylprotein + NADH + H+ (R03815, EC 1.8.1.4). Catalysed by dihydrolipoyl dehydrogenase: lpdA.
(4) From the substrate of step 2: Glycine + Tetrahydrofolate => Ammonia + 5,10-Methylenetetrahydrofolate. Glycine + Tetrahydrofolate + NAD+ <=> 5,10-Methylenetetrahydrofolate + Ammonia + CO2 + NADH + H+ (R01221, EC 1.4.1.27). Catalysed by glycine cleavage system P protein (glycine dehydrogenase): gcvP; dihydrolipoyl dehydrogenase: lpdA; glycine cleavage system T protein (aminomethyltransferase): EPZ47_12025, EPZ47_12040, gcvT; glycine cleavage system H protein: gcvH (EPZ47_23360), gcvH (EPZ47_28455).

Serine biosynthesis, glycerate-3P => serine (module M00020, complete in this genome):
(1) 3-Phospho-D-glycerate => 3-Phosphonooxypyruvate. 3-Phospho-D-glycerate + NAD+ <=> 3-Phosphonooxypyruvate + NADH + H+ (R01513, EC 1.1.1.95). Catalysed by D-3-phosphoglycerate dehydrogenase / 2-oxoglutarate reductase: EPZ47_01145.
(2) 3-Phosphonooxypyruvate => O-Phospho-L-serine. O-Phospho-L-serine + 2-Oxoglutarate <=> 3-Phosphonooxypyruvate + L-Glutamate (R04173, EC 2.6.1.52). Catalysed by phosphoserine aminotransferase: serC (EPZ47_08385).
(3) O-Phospho-L-serine => L-Serine. O-Phospho-L-serine + H2O <=> L-Serine + Orthophosphate (R00582, EC 3.1.3.3). Catalysed by phosphoserine phosphatase: serB (EPZ47_02625); phosphoserine / homoserine phosphotransferase: thrH (EPZ47_20090).

Cysteine biosynthesis, serine => cysteine (module M00021, complete in this genome):
(1) L-Serine => O-Acetyl-L-serine. L-Serine + Acetyl-CoA <=> O-Acetyl-L-serine + CoA (R00586, EC 2.3.1.30). Catalysed by serine O-acetyltransferase: cysE (EPZ47_05195).
(2) O-Acetyl-L-serine + Hydrogen sulfide => L-Cysteine. O-Acetyl-L-serine + Hydrogen sulfide <=> L-Cysteine + Acetate (R00897, EC 2.5.1.47). Catalysed by cysteine synthase: EPZ47_06425, cysK (EPZ47_07545).

Reductive pentose phosphate cycle (Calvin cycle) (module M00165, partly present):
(1) CO2 + D-Ribulose 1,5-bisphosphate => 3-Phospho-D-glycerate. Reaction R00024. No gene is listed for this step.
(2) 3-Phospho-D-glycerate <=> 3-Phospho-D-glyceroyl phosphate. Reaction R01512 (EPZ47_27760), as in step 3 of module M00002.
(3) 3-Phospho-D-glyceroyl phosphate <=> D-Glyceraldehyde 3-phosphate. Reaction R01061 (gap, EPZ47_09550), as in step 2 of module M00002.
(4) D-Glyceraldehyde 3-phosphate <=> Glycerone phosphate. Reaction R01015 (EPZ47_04080), as in step 1 of module M00002.
(5) D-Glyceraldehyde 3-phosphate + Glycerone phosphate <=> D-Fructose 1,6-bisphosphate. D-Fructose 1,6-bisphosphate <=> Glycerone phosphate + D-Glyceraldehyde 3-phosphate (R01068, EC 4.1.2.13). Catalysed by fructose-bisphosphate aldolase, class II: fba (EPZ47_27740).
(6) D-Fructose 1,6-bisphosphate => D-Fructose 6-phosphate. D-Fructose 1,6-bisphosphate + H2O <=> D-Fructose 6-phosphate + Orthophosphate (R00762, EC 3.1.3.11). Catalysed by fructose-1,6-bisphosphatase I: EPZ47_01730.
(7) D-Fructose 6-phosphate + D-Glyceraldehyde 3-phosphate <=> D-Erythrose 4-phosphate + D-Xylulose 5-phosphate. Reaction R01067 (tkt), as in step 8 of module M00004.
(8) D-Erythrose 4-phosphate + Glycerone phosphate => Sedoheptulose 1,7-bisphosphate. Sedoheptulose 1,7-bisphosphate <=> Glycerone phosphate + D-Erythrose 4-phosphate (R01829, EC 4.1.2.13). Catalysed by fructose-bisphosphate aldolase, class II: fba.
(9) From the product of step 7: D-Erythrose 4-phosphate + D-Fructose 6-phosphate <=> Sedoheptulose 7-phosphate + D-Glyceraldehyde 3-phosphate. Reaction R08575 (tal), as in step 7 of module M00004.
(10) From the product of step 8: Sedoheptulose 1,7-bisphosphate => Sedoheptulose 7-phosphate. Reaction R01845. No gene is listed for this step.
(11) Sedoheptulose 7-phosphate + D-Glyceraldehyde 3-phosphate <=> D-Ribose 5-phosphate + D-Xylulose 5-phosphate. Reaction R01641 (tkt), as in step 6 of module M00004.
(12) D-Ribose 5-phosphate <=> D-Ribulose 5-phosphate. Reaction R01056 (rpiA), as in step 5 of module M00004.
(13) From the product of step 11: D-Xylulose 5-phosphate <=> D-Ribulose 5-phosphate. Reaction R01529 (EPZ47_27020), as in step 4 of module M00004.
(14) D-Ribulose 5-phosphate => D-Ribulose 1,5-bisphosphate. Reaction R01523. No gene is listed for this step.

Formaldehyde assimilation, serine pathway (module M00346, partly present):
(1) Glycine => L-Serine. 5,10-Methylenetetrahydrofolate + Glycine + H2O <=> Tetrahydrofolate + L-Serine (R00945, EC 2.1.2.1). Catalysed by glycine hydroxymethyltransferase: EPZ47_25620, EPZ47_27485.
(2) L-Serine => Hydroxypyruvate. Reaction R00588. No gene is listed for this step.
(3) Hydroxypyruvate => D-Glycerate. D-Glycerate + NAD+ <=> Hydroxypyruvate + NADH + H+ (R01388, EC 1.1.1.29). Catalysed by glycerate dehydrogenase: EPZ47_24675.
(4) D-Glycerate => 2-Phospho-D-glycerate. D-Glycerate + ATP <=> 2-Phospho-D-glycerate + ADP (R08572, EC 2.7.1.165). Catalysed by glycerate 2-kinase: EPZ47_21065.
(5) 2-Phospho-D-glycerate <=> Phosphoenolpyruvate. Reaction R00658 (EPZ47_05860), as in step 5 of module M00002.
(6) Phosphoenolpyruvate => Oxaloacetate. Orthophosphate + Oxaloacetate <=> H2O + Phosphoenolpyruvate + CO2 (R00345, EC 4.1.1.31). Catalysed by phosphoenolpyruvate carboxylase: EPZ47_05615.
(7) Oxaloacetate <=> (S)-Malate. Reaction R00342. No gene is listed for this step.
(8) (S)-Malate => L-Malyl-CoA. Reaction R01256. No gene is listed for this step.
(9) L-Malyl-CoA <=> Glyoxylate. Reaction R00473. No gene is listed for this step.
(10) Glyoxylate => Glycine. Reaction R00588. No gene is listed for this step.

Glyoxylate cycle (module M00012, partly present):
(1) Acetyl-CoA + Oxaloacetate <=> Citrate. Reaction R00351 (gltA, EPZ47_20050), as in step 1 of module M00009.
(2) Citrate => cis-Aconitate. Reaction R01325 (acnA, acnB), as in step 2 of module M00009.
(3) cis-Aconitate => Isocitrate. Reaction R01900 (acnA, acnB), as in step 2 of module M00009.
(4) Isocitrate => Glyoxylate. Isocitrate <=> Succinate + Glyoxylate (R00479, EC 4.1.3.1). Catalysed by isocitrate/methylisocitrate lyase: aceA.
(5) Acetyl-CoA + Glyoxylate <=> (S)-Malate. (S)-Malate + CoA <=> Acetyl-CoA + H2O + Glyoxylate (R00472, EC 2.3.3.9). Catalysed by malate synthase: EPZ47_27350.
(6) (S)-Malate <=> Oxaloacetate. Reaction R00342. No gene is listed for this step.

Further reactions:
- Acetyl-CoA => Malonyl-CoA. ATP + Acetyl-CoA + HCO3- <=> ADP + Orthophosphate + Malonyl-CoA (R00742, EC 6.4.1.2). Catalysed by acetyl-CoA carboxylase, biotin carboxylase subunit: accC (EPZ47_03200); acetyl-CoA carboxylase carboxyl transferase subunit alpha: EPZ47_05840; acetyl-CoA carboxylase carboxyl transferase subunit beta: EPZ47_19445; acetyl-CoA carboxylase biotin carboxyl carrier protein: EPZ47_03205; acetyl-CoA/propionyl-CoA/long-chain acyl-CoA carboxylase, biotin carboxylase, biotin carboxyl carrier protein: EPZ47_25845.
- 3-Hydroxypropionyl-CoA => Propenoyl-CoA. 3-Hydroxypropionyl-CoA <=> Propenoyl-CoA + H2O (R03045, EC 4.2.1.17). Catalysed by 3-hydroxyacyl-CoA dehydrogenase / enoyl-CoA hydratase / 3-hydroxybutyryl-CoA epimerase: EPZ47_20260; 3-hydroxyacyl-CoA dehydrogenase / enoyl-CoA hydratase / 3-hydroxybutyryl-CoA epimerase / enoyl-CoA isomerase: fadB (EPZ47_09480).
- Propanoyl-CoA => (S)-Methylmalonyl-CoA. ATP + Propanoyl-CoA + HCO3- <=> ADP + Orthophosphate + (S)-Methylmalonyl-CoA (R01859, EC 6.4.1.3). Catalysed by acetyl-CoA/propionyl-CoA/long-chain acyl-CoA carboxylase, biotin carboxylase, biotin carboxyl carrier protein: EPZ47_25845.
- Crotonoyl-CoA <=> (S)-3-Hydroxybutanoyl-CoA. (S)-3-Hydroxybutanoyl-CoA <=> Crotonoyl-CoA + H2O (R03026, EC 4.2.1.17). Catalysed by 3-hydroxyacyl-CoA dehydrogenase / enoyl-CoA hydratase / 3-hydroxybutyryl-CoA epimerase: EPZ47_20260; 3-hydroxyacyl-CoA dehydrogenase / enoyl-CoA hydratase / 3-hydroxybutyryl-CoA epimerase / enoyl-CoA isomerase: fadB.
- (S)-3-Hydroxybutanoyl-CoA <=> Acetoacetyl-CoA. (S)-3-Hydroxybutanoyl-CoA + NAD+ <=> Acetoacetyl-CoA + NADH + H+ (R01975, EC 1.1.1.35). Catalysed by 3-hydroxyacyl-CoA dehydrogenase / enoyl-CoA hydratase / 3-hydroxybutyryl-CoA epimerase: EPZ47_20260; 3-hydroxyacyl-CoA dehydrogenase / enoyl-CoA hydratase / 3-hydroxybutyryl-CoA epimerase / enoyl-CoA isomerase: fadB; 3-hydroxyacyl-CoA dehydrogenase: EPZ47_01340.
- Acetoacetyl-CoA <=> Acetyl-CoA. 2 Acetyl-CoA <=> CoA + Acetoacetyl-CoA (R00238, EC 2.3.1.9). Catalysed by acetyl-CoA C-acetyltransferase: EPZ47_03295, EPZ47_10345, EPZ47_14485, EPZ47_20265.
- Pyruvate => Phosphoenolpyruvate. ATP + Pyruvate + H2O <=> AMP + Phosphoenolpyruvate + Orthophosphate (R00199, EC 2.7.9.2). Catalysed by pyruvate, water dikinase: EPZ47_09105.
- (R)-3-Hydroxybutanoyl-CoA <=> Crotonoyl-CoA. (R)-3-Hydroxybutanoyl-CoA <=> Crotonoyl-CoA + H2O (R03027, EC 4.2.1.55). Catalysed by 3-hydroxybutyryl-CoA dehydratase: EPZ47_06710.
- Pyruvate => Oxaloacetate. ATP + Pyruvate + HCO3- <=> ADP + Orthophosphate + Oxaloacetate (R00344, EC 6.4.1.1). Catalysed by pyruvate carboxylase subunit A: EPZ47_29590; pyruvate carboxylase subunit B: oadA (EPZ47_29585).
- alpha-D-Glucose => alpha-D-Glucose 6-phosphate. ATP + alpha-D-Glucose <=> ADP + alpha-D-Glucose 6-phosphate (R01786, EC 2.7.1.2). Catalysed by glucokinase: EPZ47_06605.
- Hydrogen peroxide => Oxygen. 2 Hydrogen peroxide <=> Oxygen + 2 H2O (R00009, EC 1.11.1.6). Catalysed by catalase: EPZ47_00135, EPZ47_09990, EPZ47_25675, EPZ47_26640.
- Acetyl phosphate <=> Acetyl-CoA. Acetyl-CoA + Orthophosphate <=> CoA + Acetyl phosphate (R00230, EC 2.3.1.8). Catalysed by phosphate acetyltransferase: EPZ47_04615.
- Acetate => Acetyl-CoA. ATP + Acetate + CoA <=> AMP + Diphosphate + Acetyl-CoA (R00235, EC 6.2.1.1). Catalysed by acetyl-CoA synthetase: EPZ47_14475, acs (EPZ47_22895), acs (EPZ47_25265).
- 10-Formyltetrahydrofolate => 5,10-Methenyltetrahydrofolate. 5,10-Methenyltetrahydrofolate + H2O <=> 10-Formyltetrahydrofolate + H+ (R01655, EC 3.5.4.9). Catalysed by methylenetetrahydrofolate dehydrogenase (NADP+) / methenyltetrahydrofolate cyclohydrolase: folD (EPZ47_09840), folD (EPZ47_11975), folD (EPZ47_12015).
- 5,10-Methenyltetrahydrofolate => 5,10-Methylenetetrahydrofolate. 5,10-Methylenetetrahydrofolate + NADP+ <=> 5,10-Methenyltetrahydrofolate + NADPH (R01220, EC 1.5.1.5). Catalysed by methylenetetrahydrofolate dehydrogenase (NADP+) / methenyltetrahydrofolate cyclohydrolase: folD.
- 5,10-Methylenetetrahydrofolate => 5-Methyltetrahydrofolate. 5-Methyltetrahydrofolate + NAD+ <=> 5,10-Methylenetetrahydrofolate + NADH + H+ (R07168, EC 1.5.1.54). Catalysed by methylenetetrahydrofolate reductase (NADH): metF (EPZ47_27850).
- Propanoyl-CoA => Propenoyl-CoA. Electron-transferring flavoprotein + Propanoyl-CoA <=> Reduced electron-transferring flavoprotein + Propenoyl-CoA (R04432, EC 1.3.8.1). Catalysed by butyryl-CoA dehydrogenase: EPZ47_14490.
- 3-Oxopropanoate => Acetyl-CoA. 3-Oxopropanoate + CoA + NAD+ <=> Acetyl-CoA + CO2 + NADH + H+ (R00705, EC 1.2.1.18, 1.2.1.27). Catalysed by malonate-semialdehyde dehydrogenase (acetylating) / methylmalonate-semialdehyde dehydrogenase: EPZ47_03450, EPZ47_03520, EPZ47_12235.
- 3-Oxopropanoate => Acetyl-CoA. 3-Oxopropanoate + CoA + NADP+ <=> Acetyl-CoA + CO2 + NADPH + H+ (R00706, EC 1.2.1.18). Catalysed by malonate-semialdehyde dehydrogenase (acetylating) / methylmalonate-semialdehyde dehydrogenase: EPZ47_03450, EPZ47_03520, EPZ47_12235.
- 2-Dehydro-3-deoxy-D-gluconate => 2-Dehydro-3-deoxy-6-phospho-D-gluconate. ATP + 2-Dehydro-3-deoxy-D-gluconate <=> ADP + 2-Dehydro-3-deoxy-6-phospho-D-gluconate (R01541, EC 2.7.1.45). Catalysed by 2-dehydro-3-deoxygluconokinase: EPZ47_10665, EPZ47_17245.
- Oxaloacetate => Phosphoenolpyruvate. ATP + Oxaloacetate <=> ADP + Phosphoenolpyruvate + CO2 (R00341, EC 4.1.1.49). Catalysed by phosphoenolpyruvate carboxykinase (ATP): EPZ47_01320.
- (S)-Malate <=> Pyruvate + CO2. (S)-Malate + NADP+ <=> Pyruvate + CO2 + NADPH + H+ (R00216, EC 1.1.1.40). Catalysed by malate dehydrogenase (oxaloacetate-decarboxylating)(NADP+): EPZ47_02025.
- D-Ribose 5-phosphate <=> 5-Phospho-alpha-D-ribose 1-diphosphate. ATP + D-Ribose 5-phosphate <=> AMP + 5-Phospho-alpha-D-ribose 1-diphosphate (R01049, EC 2.7.6.1). Catalysed by ribose-phosphate pyrophosphokinase: EPZ47_14895, EPZ47_24875.
- Pyruvate => Acetyl-CoA. Pyruvate + CoA + NAD+ <=> Acetyl-CoA + CO2 + NADH + H+ (R00209, EC 1.2.1.104). Catalysed by pyruvate dehydrogenase E1 component: aceE (EPZ47_02400); dihydrolipoyl dehydrogenase: lpdA; pyruvate dehydrogenase E2 component (dihydrolipoyllysine-residue acetyltransferase): aceF (EPZ47_02395), EPZ47_13930.
- Crotonoyl-CoA => Butanoyl-CoA. Butanoyl-CoA + NAD+ <=> Crotonoyl-CoA + NADH + H+ (R01171, EC 1.3.1.44). Catalysed by enoyl-[acyl-carrier protein] reductase / trans-2-enoyl-CoA reductase (NAD+): EPZ47_24905.
- Butanoyl-CoA => Crotonoyl-CoA. Butanoyl-CoA + FAD <=> FADH2 + Crotonoyl-CoA (R01175, EC 1.3.8.1). Catalysed by butyryl-CoA dehydrogenase: EPZ47_14490.
- (S)-3-Hydroxybutanoyl-CoA <=> Acetoacetyl-CoA. (S)-3-Hydroxybutanoyl-CoA + NADP+ <=> Acetoacetyl-CoA + NADPH + H+ (R01976, EC 1.1.1.157). Catalysed by 3-hydroxybutyryl-CoA dehydrogenase: EPZ47_10805.
- D-Glyceraldehyde 3-phosphate => 3-Phospho-D-glycerate. D-Glyceraldehyde 3-phosphate + NADP+ + H2O <=> 3-Phospho-D-glycerate + NADPH + H+ (R01058, EC 1.2.1.9). Catalysed by glyceraldehyde-3-phosphate dehydrogenase (NADP+): EPZ47_15740.
- 2-Oxoglutarate => Succinyl-CoA. 2-Oxoglutarate + CoA + NAD+ <=> Succinyl-CoA + CO2 + NADH + H+ (R08549, EC 1.2.1.105). Catalysed by 2-oxoglutarate dehydrogenase E1 component: EPZ47_20980; dihydrolipoyl dehydrogenase: lpdA; 2-oxoglutarate dehydrogenase E2 component (dihydrolipoamide succinyltransferase): odhB.
- alpha-D-Glucose 6-phosphate <=> beta-D-Fructose 6-phosphate (R02740, EC 5.3.1.9). Catalysed by glucose-6-phosphate isomerase: EPZ47_25255.
- L-Serine => Ammonia + Pyruvate. L-Serine <=> Pyruvate + Ammonia (R00220, EC 4.3.1.17, 4.3.1.19). Catalysed by L-serine dehydratase: EPZ47_23370, EPZ47_27625; threonine dehydratase: ilvA (EPZ47_01105), ilvA (EPZ47_13595), EPZ47_17100.
- Ammonia => Carbamoyl phosphate. ATP + Ammonia + HCO3- <=> ADP + Carbamoyl phosphate + H2O (R00150, EC 2.7.2.2). Catalysed by carbamate kinase: arcC (EPZ47_06535).
- Formate => CO2. Formate + NAD+ <=> H+ + CO2 + NADH (R00519, EC 1.17.1.9). Catalysed by formate dehydrogenase major subunit: EPZ47_16585; formate dehydrogenase iron-sulfur subunit: EPZ47_16590; formate dehydrogenase subunit delta: EPZ47_16580; formate dehydrogenase subunit gamma: EPZ47_16595.
- D-Gluconic acid => 6-Phospho-D-gluconate. ATP + D-Gluconic acid <=> ADP + 6-Phospho-D-gluconate (R01737, EC 2.7.1.12). Catalysed by gluconokinase: EPZ47_06765.
- Formaldehyde => Formate. S-Formylglutathione + H2O <=> Formate + Glutathione (R00527, EC 3.1.2.12). Catalysed by S-formylglutathione hydrolase: fghA (EPZ47_05885).
- Formaldehyde => Formate. Formaldehyde + NAD+ + H2O <=> Formate + NADH + H+ (R00604, EC 1.2.1.46). Catalysed by glutathione-independent formaldehyde dehydrogenase: fdhA (EPZ47_27455).
- Formaldehyde => Formate. S-(Hydroxymethyl)glutathione + NAD+ <=> S-Formylglutathione + NADH + H+ (R06983, EC 1.1.1.284). Catalysed by S-(hydroxymethyl)glutathione dehydrogenase / alcohol dehydrogenase: EPZ47_05880, EPZ47_18465.
- Links beta-D-Glucose and D-Glucono-1,5-lactone. beta-D-Glucose + NAD+ <=> D-Glucono-1,5-lactone + NADH + H+ (R01520, EC 1.1.1.47). Catalysed by glucose 1-dehydrogenase: EPZ47_19840.
- D-Glucono-1,5-lactone => D-Gluconic acid. D-Glucono-1,5-lactone + H2O <=> D-Gluconic acid (R01519, EC 3.1.1.17). Catalysed by gluconolactonase: EPZ47_18025.
- Links beta-D-Glucose and D-Glucono-1,5-lactone. beta-D-Glucose + NADP+ <=> D-Glucono-1,5-lactone + NADPH + H+ (R01521, EC 1.1.1.47). Catalysed by glucose 1-dehydrogenase: EPZ47_19840.

Modules complete in this genome:
- Serine biosynthesis, glycerate-3P => serine (M00020)
- Cysteine biosynthesis, serine => cysteine (M00021)
- Citrate cycle, first carbon oxidation, oxaloacetate => 2-oxoglutarate (M00010)
- Citrate cycle, second carbon oxidation, 2-oxoglutarate => oxaloacetate (M00011)
- Glycolysis, core module involving three-carbon compounds (M00002)
- Pentose phosphate pathway (Pentose phosphate cycle) (M00004)
- PRPP biosynthesis, ribose-5P => PRPP (M00005)
- Pentose phosphate pathway, oxidative phase, glucose-6P => ribulose-5P (M00006)
- Pentose phosphate pathway, non-oxidative phase, fructose-6P => ribose-5P (M00007)
- Entner-Doudoroff pathway, glucose-6P => glyceraldehyde-3P + pyruvate (M00008)
- Citrate cycle (TCA cycle, Krebs cycle) (M00009)
- Glycine cleavage system (M00621)
- Pyruvate oxidation, pyruvate => acetyl-CoA (M00307)
- Methylcitrate cycle (M00982)
